A KEGG organism pathway
Organism: Burkholderia thailandensis E444 (Prokaryotes > Bacteria > Betaproteobacteria > Burkholderia)
Genes are placed on KEGG's reference pathway by orthology. The organism may not use every step.

Genes
  BTJ_383: cyclophilin type peptidyl-prolyl cis-trans isomerase/CLD family protein [K03767; EC 5.2.1.8]

Name of this pathway: Viral life cycle - HIV-1 - Burkholderia thailandensis E444
KEGG pathway btj03250
Class: Genetic Information Processing > Information processing in viruses
